Cationic antimicrobial peptide (CAMP) resistance - Alteromonas sp. OM2203
KEGG pathway altz01503
Organism: Alteromonas sp. OM2203 (Prokaryotes > Bacteria > other Gammaproteobacteria > Alteromonas)
Derived from the reference map by orthology, which does not show that the pathway is active here.
Only part of this genome's gene assignments is listed here.
Class: Human Diseases > Drug resistance: antimicrobial

[Interactions and regulation (reference wiring, genes placed by orthology)]
lpxA activates KDO2-lipid A.

[Genes]
lpxA (ACM0P2_04855): UDP-N-acetylglucosamine acyltransferase [K00677; EC 2.3.1.129]
ACM0P2_07160: response regulator transcription factor [K07660]
tolC (ACM0P2_02810): outer membrane protein [K12340]
ACM0P2_05530: ABC transporter permease subunit [K19228]
ACM0P2_05525: oligopeptide/dipeptide ABC transporter ATP-binding protein [K19229]
